Prevotella_sp._TF2-5_[PrespTF25_FD]-draft (thh32/MiMiC2), a genome-scale metabolic model of Prevotella sp.: subsystems with one or two reactions (part 3 of 3)

1. p-cumic alcohol:NAD+ oxidoreductase, EC 1.2.1.8
   H2O + NAD + Betaine aldehyde => 2 H+ + NADH + BET  (cytosol)
   Genes: scaffold00011_43554_44972
2. p-Cumic alcohol:NADP+ oxidoreductase, EC 1.2.1.8
   H2O + NADP + Betaine aldehyde <=> 2 H+ + NADPH + BET  (cytosol)
   Genes: scaffold00011_43554_44972
Subsystem: choline degradation I

1. p-cumic alcohol:NAD+ oxidoreductase, EC 1.2.1.8
   H2O + NAD + Betaine aldehyde => 2 H+ + NADH + BET  (cytosol)
   Genes: scaffold00011_43554_44972
2. p-Cumic alcohol:NADP+ oxidoreductase, EC 1.2.1.8
   H2O + NADP + Betaine aldehyde <=> 2 H+ + NADPH + BET  (cytosol)
   Genes: scaffold00011_43554_44972
Subsystem: glycine betaine biosynthesis III (plants)

1. p-cumic alcohol:NAD+ oxidoreductase, EC 1.2.1.8
   H2O + NAD + Betaine aldehyde => 2 H+ + NADH + BET  (cytosol)
   Genes: scaffold00011_43554_44972
2. p-Cumic alcohol:NADP+ oxidoreductase, EC 1.2.1.8
   H2O + NADP + Betaine aldehyde <=> 2 H+ + NADPH + BET  (cytosol)
   Genes: scaffold00011_43554_44972
Subsystem: glycine betaine biosynthesis II (Gram-positive bacteria)

1. p-cumic alcohol:NAD+ oxidoreductase, EC 1.2.1.8
   H2O + NAD + Betaine aldehyde => 2 H+ + NADH + BET  (cytosol)
   Genes: scaffold00011_43554_44972
2. p-Cumic alcohol:NADP+ oxidoreductase, EC 1.2.1.8
   H2O + NADP + Betaine aldehyde <=> 2 H+ + NADPH + BET  (cytosol)
   Genes: scaffold00011_43554_44972
Subsystem: beta-alanine biosynthesis IV

1. p-cumic alcohol:NAD+ oxidoreductase, EC 1.2.1.8
   H2O + NAD + Betaine aldehyde => 2 H+ + NADH + BET  (cytosol)
   Genes: scaffold00011_43554_44972
2. p-Cumic alcohol:NADP+ oxidoreductase, EC 1.2.1.8
   H2O + NADP + Betaine aldehyde <=> 2 H+ + NADPH + BET  (cytosol)
   Genes: scaffold00011_43554_44972
Subsystem: dimethylsulfoniopropanoate biosynthesis I (Wollastonia)

1. p-cumic alcohol:NAD+ oxidoreductase, EC 1.2.1.8
   H2O + NAD + Betaine aldehyde => 2 H+ + NADH + BET  (cytosol)
   Genes: scaffold00011_43554_44972
2. p-Cumic alcohol:NADP+ oxidoreductase, EC 1.2.1.8
   H2O + NADP + Betaine aldehyde <=> 2 H+ + NADPH + BET  (cytosol)
   Genes: scaffold00011_43554_44972
Subsystem: dimethylsulfoniopropanoate biosynthesis II (Spartina)

1. 4-Hydroxyphenylacetaldehyde:NAD+ oxidoreductase, EC 1.2.1.5
   H2O + NAD + 4-Hydroxyphenylacetaldehyde <=> 2 H+ + NADH + 4-Hydroxyphenylacetate  (cytosol)
   Genes: scaffold00011_43551_44978
2. 3,4-Dihydroxyphenylacetaldehyde:NAD+ oxidoreductase, EC 1.2.1.3, 1.1.1.70
   H2O + NAD + Protocatechuatealdehyde <=> 2 H+ + NADH + Homoprotocatechuate  (cytosol)
   Genes: scaffold00011_43575_44978
Subsystem: 4-nitrotoluene degradation I

1. 4-Hydroxyphenylacetaldehyde:NAD+ oxidoreductase, EC 1.2.1.5
   H2O + NAD + 4-Hydroxyphenylacetaldehyde <=> 2 H+ + NADH + 4-Hydroxyphenylacetate  (cytosol)
   Genes: scaffold00011_43551_44978
2. 3,4-Dihydroxyphenylacetaldehyde:NAD+ oxidoreductase, EC 1.2.1.3, 1.1.1.70
   H2O + NAD + Protocatechuatealdehyde <=> 2 H+ + NADH + Homoprotocatechuate  (cytosol)
   Genes: scaffold00011_43575_44978
Subsystem: p-cymene degradation to p-cumate

1. 4-Hydroxyphenylacetaldehyde:NAD+ oxidoreductase, EC 1.2.1.5
   H2O + NAD + 4-Hydroxyphenylacetaldehyde <=> 2 H+ + NADH + 4-Hydroxyphenylacetate  (cytosol)
   Genes: scaffold00011_43551_44978
2. 3,4-Dihydroxyphenylacetaldehyde:NAD+ oxidoreductase, EC 1.2.1.3, 1.1.1.70
   H2O + NAD + Protocatechuatealdehyde <=> 2 H+ + NADH + Homoprotocatechuate  (cytosol)
   Genes: scaffold00011_43575_44978
Subsystem: (-)-dehydrodiconiferyl alcohol degradation

1. dTDPglucose 4,6-hydro-lyase, EC 4.2.1.46
   dTDPglucose => H2O + dTDP-4-oxo-6-deoxy-D-glucose  (cytosol)
   Genes: scaffold00011_146498_145380
Subsystem: dTDP-D-forosamine biosynthesis

1. dTDPglucose 4,6-hydro-lyase, EC 4.2.1.46
   dTDPglucose => H2O + dTDP-4-oxo-6-deoxy-D-glucose  (cytosol)
   Genes: scaffold00011_146498_145380
2. dTDP-4-amino-4,6-dideoxy-D-galactose:2-oxoglutarate aminotransferase, EC 2.6.1.59
   2-Oxoglutarate + dTDP-4-amino-4,6-dideoxy-D-galactose <=> L-Glutamate + dTDP-4-oxo-6-deoxy-D-glucose  (cytosol)
   Genes: scaffold00001_544904_543792
Subsystem: dTDP-D-desosamine biosynthesis

1. dTDPglucose 4,6-hydro-lyase, EC 4.2.1.46
   dTDPglucose => H2O + dTDP-4-oxo-6-deoxy-D-glucose  (cytosol)
   Genes: scaffold00011_146498_145380
Subsystem: dTDP-3-acetamido-alpha-D-fucose biosynthesis

1. dTDPglucose 4,6-hydro-lyase, EC 4.2.1.46
   dTDPglucose => H2O + dTDP-4-oxo-6-deoxy-D-glucose  (cytosol)
   Genes: scaffold00011_146498_145380
Subsystem: dTDP-D-olivose, dTDP-D-oliose and dTDP-D-mycarose biosynthesis

1. dTDPglucose 4,6-hydro-lyase, EC 4.2.1.46
   dTDPglucose => H2O + dTDP-4-oxo-6-deoxy-D-glucose  (cytosol)
   Genes: scaffold00011_146498_145380
Subsystem: dTDP-L-olivose biosynthesis

1. dTDPglucose 4,6-hydro-lyase, EC 4.2.1.46
   dTDPglucose => H2O + dTDP-4-oxo-6-deoxy-D-glucose  (cytosol)
   Genes: scaffold00011_146498_145380
Subsystem: dTDP-L-mycarose biosynthesis

1. dTDPglucose 4,6-hydro-lyase, EC 4.2.1.46
   dTDPglucose => H2O + dTDP-4-oxo-6-deoxy-D-glucose  (cytosol)
   Genes: scaffold00011_146498_145380
Subsystem: dTDP-L-megosamine biosynthesis

1. dTDPglucose 4,6-hydro-lyase, EC 4.2.1.46
   dTDPglucose => H2O + dTDP-4-oxo-6-deoxy-D-glucose  (cytosol)
   Genes: scaffold00011_146498_145380
Subsystem: dTDP-4-O-demethyl-beta-L-noviose biosynthesis

1. dTDPglucose 4,6-hydro-lyase, EC 4.2.1.46
   dTDPglucose => H2O + dTDP-4-oxo-6-deoxy-D-glucose  (cytosol)
   Genes: scaffold00011_146498_145380
Subsystem: dTDP-D-beta-fucofuranose biosynthesis

1. dTDPglucose 4,6-hydro-lyase, EC 4.2.1.46
   dTDPglucose => H2O + dTDP-4-oxo-6-deoxy-D-glucose  (cytosol)
   Genes: scaffold00011_146498_145380
2. dTDP-4-amino-4,6-dideoxy-D-galactose:2-oxoglutarate aminotransferase, EC 2.6.1.59
   2-Oxoglutarate + dTDP-4-amino-4,6-dideoxy-D-galactose <=> L-Glutamate + dTDP-4-oxo-6-deoxy-D-glucose  (cytosol)
   Genes: scaffold00001_544904_543792
Subsystem: dTDP-N-acetylthomosamine biosynthesis

1. dTDPglucose 4,6-hydro-lyase, EC 4.2.1.46
   dTDPglucose => H2O + dTDP-4-oxo-6-deoxy-D-glucose  (cytosol)
   Genes: scaffold00011_146498_145380
2. dTDP-4-amino-4,6-dideoxy-D-galactose:2-oxoglutarate aminotransferase, EC 2.6.1.59
   2-Oxoglutarate + dTDP-4-amino-4,6-dideoxy-D-galactose <=> L-Glutamate + dTDP-4-oxo-6-deoxy-D-glucose  (cytosol)
   Genes: scaffold00001_544904_543792
Subsystem: dTDP-N-acetylviosamine biosynthesis

1. dTDPglucose 4,6-hydro-lyase, EC 4.2.1.46
   dTDPglucose => H2O + dTDP-4-oxo-6-deoxy-D-glucose  (cytosol)
   Genes: scaffold00011_146498_145380
Subsystem: dTDP-3-acetamido-3,6-dideoxy-alpha-D-glucose biosynthesis

1. dTDPglucose 4,6-hydro-lyase, EC 4.2.1.46
   dTDPglucose => H2O + dTDP-4-oxo-6-deoxy-D-glucose  (cytosol)
   Genes: scaffold00011_146498_145380
Subsystem: dTDP-6-deoxy-alpha-D-allose biosynthesis

1. dTDPglucose 4,6-hydro-lyase, EC 4.2.1.46
   dTDPglucose => H2O + dTDP-4-oxo-6-deoxy-D-glucose  (cytosol)
   Genes: scaffold00011_146498_145380
Subsystem: dTDP-alpha-D-mycaminose biosynthesis

1. dTDPglucose 4,6-hydro-lyase, EC 4.2.1.46
   dTDPglucose => H2O + dTDP-4-oxo-6-deoxy-D-glucose  (cytosol)
   Genes: scaffold00011_146498_145380
Subsystem: dTDP-beta-L-4-epi-vancosamine biosynthesis

1. dTDPglucose 4,6-hydro-lyase, EC 4.2.1.46
   dTDPglucose => H2O + dTDP-4-oxo-6-deoxy-D-glucose  (cytosol)
   Genes: scaffold00011_146498_145380
Subsystem: dTDP-beta-L-digitoxose biosynthesis

1. dTDPglucose 4,6-hydro-lyase, EC 4.2.1.46
   dTDPglucose => H2O + dTDP-4-oxo-6-deoxy-D-glucose  (cytosol)
   Genes: scaffold00011_146498_145380
Subsystem: dTDP-D-ravidosamine and dTDP-4-acetyl-D-ravidosamine biosynthesis

1. dTDPglucose 4,6-hydro-lyase, EC 4.2.1.46
   dTDPglucose => H2O + dTDP-4-oxo-6-deoxy-D-glucose  (cytosol)
   Genes: scaffold00011_146498_145380
Subsystem: dTDP-L-daunosamine biosynthesis

1. Hg:NADP+ oxidoreductase, EC 1.16.1.1
   H+ + NADPH + Hg2+ => NADP + Hg  (cytosol)
   Genes: scaffold00003_152344_151094
Subsystem: phenylmercury acetate degradation

1. S-Adenosyl-L-methionine:uroporphyrin-III C-methyltransferase, EC 4.99.1.4
   Sirohydrochlorin + Fe2+ => 2 H+ + Siroheme  (cytosol)
   Genes: scaffold00004_98182_99528
Subsystem: siroheme biosynthesis

1. primary-amine oxidase, EC 1.4.3.21
   H2O + O2 + 1,3-Propanediamine => NH3 + H2O2 + 3-Aminopropanal  (cytosol)
   Genes: scaffold00007_44315_43188
2. rxn03639, EC 1.4.3.21
   H2O + O2 + N-Methylputrescine => NH3 + H2O2 + 4-Methylaminobutanal  (cytosol)
   Genes: scaffold00007_44315_43188
Subsystem: N-methyl-Δ1-pyrrolinium cation biosynthesis

1. L-fucose aldose-ketose-isomerase, EC 5.3.1.25
   L-Fucose <=> L-Fuculose  (cytosol)
   Genes: scaffold00004_34190_35629
Subsystem: D-arabinose degradation II

1. L-fucose aldose-ketose-isomerase, EC 5.3.1.25
   L-Fucose <=> L-Fuculose  (cytosol)
   Genes: scaffold00004_34190_35629
Subsystem: fucose degradation

1. ATP:D-tagatose-6-phosphate 1-phosphotransferase, EC 2.7.1.11
   ATP + D-Tagatose 6-phosphate => H+ + ADP + D-Tagatose 1,6-biphosphate  (cytosol)
   Genes: scaffold00002_349188_350156
Subsystem: galactitol degradation

1. ATP:D-tagatose-6-phosphate 1-phosphotransferase, EC 2.7.1.11
   ATP + D-Tagatose 6-phosphate => H+ + ADP + D-Tagatose 1,6-biphosphate  (cytosol)
   Genes: scaffold00002_349188_350156
Subsystem: lactose and galactose degradation I

1. ATP:D-tagatose-6-phosphate 1-phosphotransferase, EC 2.7.1.11
   ATP + D-Tagatose 6-phosphate => H+ + ADP + D-Tagatose 1,6-biphosphate  (cytosol)
   Genes: scaffold00002_349188_350156
Subsystem: fructose degradation

1. ATP:D-tagatose-6-phosphate 1-phosphotransferase, EC 2.7.1.11
   ATP + D-Tagatose 6-phosphate => H+ + ADP + D-Tagatose 1,6-biphosphate  (cytosol)
   Genes: scaffold00002_349188_350156
Subsystem: N-acetyl-D-galactosamine degradation

1. ATP:D-tagatose-6-phosphate 1-phosphotransferase, EC 2.7.1.11
   ATP + D-Tagatose 6-phosphate => H+ + ADP + D-Tagatose 1,6-biphosphate  (cytosol)
   Genes: scaffold00002_349188_350156
Subsystem: D-galactosamine and N-acetyl-D-galactosamine degradation

1. N-[(R)-4'-Phosphopantothenoyl]-L-cysteine carboxy-lyase, EC 4.1.1.36
   H+ + (R)-4'-Phosphopantothenoyl-L-cysteine => CO2 + Phosphopantetheine  (cytosol)
   Genes: scaffold00006_86451_87659
Subsystem: coenzyme A biosynthesis II (eukaryotic)

1. 4-Trimethylammoniobutanal:NAD+ 1-oxidoreductase, EC 1.2.1.3, 1.1.1.70
   H2O + NAD + 4-Trimethylammoniobutanal <=> 2 H+ + NADH + gamma-butyrobetaine  (cytosol)
   Genes: scaffold00011_43575_44978
Subsystem: L-carnitine biosynthesis

1. L-glutamate-5-semialdehyde:NADP+ 5-oxidoreductase (phosphorylating), EC 1.2.1.41
   H+ + NADPH + L-Glutamyl 5-phosphate => Phosphate + NADP + L-Glutamate5-semialdehyde  (cytosol)
   Genes: scaffold00001_306430_307635
2. (S)-4-Amino-5-oxopentanoate:NADP+ 5-oxidoreductase, EC 1.2.1.41
   NADPH + L-Glutamyl 1-phosphate => Phosphate + NADP + L-Glutamate1-semialdehyde  (cytosol)
   Genes: scaffold00001_306430_307635
Subsystem: L-proline biosynthesis I

1. ATP:branched-chain-fatty-acid 1-phosphotransferase, EC 2.7.2.7, 2.7.2.1, 2.7.2.15, 2.7.2.14
   H+ + ATP + Isobutyrate <=> ADP + 2-Methylpropionyl phosphate  (cytosol)
   Genes: scaffold00002_267373_266372
Subsystem: L-threonine degradation I

1. ATP:branched-chain-fatty-acid 1-phosphotransferase, EC 2.7.2.7, 2.7.2.1, 2.7.2.15, 2.7.2.14
   H+ + ATP + Isobutyrate <=> ADP + 2-Methylpropionyl phosphate  (cytosol)
   Genes: scaffold00002_267373_266372
Subsystem: (S)-propane-1,2-diol degradation

1. 5-Phospho-D-ribosylamine:glycine ligase (ADP-forming), EC 6.3.4.13, 6.3.1.3
   ATP + Glycine + 5-Phosphoribosylamine => H+ + ADP + Phosphate + GAR  (cytosol)
   Genes: scaffold00008_15701_14436
2. 10-Formyltetrahydrofolate:5'-phosphoribosylglycinamide formyltransferase, EC 2.1.2.2
   10-Formyltetrahydrofolate + GAR <=> H+ + Tetrahydrofolate + N-Formyl-GAR  (cytosol)
   Genes: scaffold00001_284631_286028
Subsystem: 5-aminoimidazole ribonucleotide biosynthesis I

1. 5-Phospho-D-ribosylamine:glycine ligase (ADP-forming), EC 6.3.4.13, 6.3.1.3
   ATP + Glycine + 5-Phosphoribosylamine => H+ + ADP + Phosphate + GAR  (cytosol)
   Genes: scaffold00008_15701_14436
Subsystem: 5-aminoimidazole ribonucleotide biosynthesis II

1. Nicotinate-nucleotide:dimethylbenzimidazole phospho-D-ribosyltransferase, EC 2.4.2.21
   Nicotinate ribonucleotide + Dimethylbenzimidazole <=> H+ + Niacin + alpha-Ribazole 5'-phosphate  (cytosol)
   Genes: scaffold00006_36281_35262
2. Nicotinate-nucleotide 5-hydroxybenzimidazole phosphoribosyltransferase, EC 2.4.2.21
   Nicotinate ribonucleotide + 5-hydroxybenzimidazole => H+ + Niacin + N1-(5-Phospho-alpha-D-ribosyl)-5-hydroxybenzimidazole  (cytosol)
   Genes: scaffold00006_36281_35262
Subsystem: adenosylcobalamin biosynthesis from adenosylcobinamide-GDP I

1. Nicotinate-nucleotide:dimethylbenzimidazole phospho-D-ribosyltransferase, EC 2.4.2.21
   Nicotinate ribonucleotide + Dimethylbenzimidazole <=> H+ + Niacin + alpha-Ribazole 5'-phosphate  (cytosol)
   Genes: scaffold00006_36281_35262
2. Nicotinate-nucleotide 5-hydroxybenzimidazole phosphoribosyltransferase, EC 2.4.2.21
   Nicotinate ribonucleotide + 5-hydroxybenzimidazole => H+ + Niacin + N1-(5-Phospho-alpha-D-ribosyl)-5-hydroxybenzimidazole  (cytosol)
   Genes: scaffold00006_36281_35262
Subsystem: adeninyl adenosylcobamide biosynthesis from adenosylcobinamide-GDP

1. Nicotinate-nucleotide:dimethylbenzimidazole phospho-D-ribosyltransferase, EC 2.4.2.21
   Nicotinate ribonucleotide + Dimethylbenzimidazole <=> H+ + Niacin + alpha-Ribazole 5'-phosphate  (cytosol)
   Genes: scaffold00006_36281_35262
2. Nicotinate-nucleotide 5-hydroxybenzimidazole phosphoribosyltransferase, EC 2.4.2.21
   Nicotinate ribonucleotide + 5-hydroxybenzimidazole => H+ + Niacin + N1-(5-Phospho-alpha-D-ribosyl)-5-hydroxybenzimidazole  (cytosol)
   Genes: scaffold00006_36281_35262
Subsystem: 2-methyladeninyl adenosylcobamide biosynthesis from adenosylcobinamide-GDP

1. Nicotinate-nucleotide:dimethylbenzimidazole phospho-D-ribosyltransferase, EC 2.4.2.21
   Nicotinate ribonucleotide + Dimethylbenzimidazole <=> H+ + Niacin + alpha-Ribazole 5'-phosphate  (cytosol)
   Genes: scaffold00006_36281_35262
2. Nicotinate-nucleotide 5-hydroxybenzimidazole phosphoribosyltransferase, EC 2.4.2.21
   Nicotinate ribonucleotide + 5-hydroxybenzimidazole => H+ + Niacin + N1-(5-Phospho-alpha-D-ribosyl)-5-hydroxybenzimidazole  (cytosol)
   Genes: scaffold00006_36281_35262
Subsystem: 5-methoxy-6-methylbenzimidazolyl adenosylcobamide biosynthesis from adenosylcobinamide-GDP

1. Nicotinate-nucleotide:dimethylbenzimidazole phospho-D-ribosyltransferase, EC 2.4.2.21
   Nicotinate ribonucleotide + Dimethylbenzimidazole <=> H+ + Niacin + alpha-Ribazole 5'-phosphate  (cytosol)
   Genes: scaffold00006_36281_35262
2. Nicotinate-nucleotide 5-hydroxybenzimidazole phosphoribosyltransferase, EC 2.4.2.21
   Nicotinate ribonucleotide + 5-hydroxybenzimidazole => H+ + Niacin + N1-(5-Phospho-alpha-D-ribosyl)-5-hydroxybenzimidazole  (cytosol)
   Genes: scaffold00006_36281_35262
Subsystem: 5-methoxybenzimidazolyl adenosylcobamide biosynthesis from adenosylcobinamide-GDP

1. Nicotinate-nucleotide:dimethylbenzimidazole phospho-D-ribosyltransferase, EC 2.4.2.21
   Nicotinate ribonucleotide + Dimethylbenzimidazole <=> H+ + Niacin + alpha-Ribazole 5'-phosphate  (cytosol)
   Genes: scaffold00006_36281_35262
2. Nicotinate-nucleotide 5-hydroxybenzimidazole phosphoribosyltransferase, EC 2.4.2.21
   Nicotinate ribonucleotide + 5-hydroxybenzimidazole => H+ + Niacin + N1-(5-Phospho-alpha-D-ribosyl)-5-hydroxybenzimidazole  (cytosol)
   Genes: scaffold00006_36281_35262
Subsystem: 5-methylbenzimidazolyl adenosylcobamide biosynthesis from adenosylcobinamide-GDP

1. Nicotinate-nucleotide:dimethylbenzimidazole phospho-D-ribosyltransferase, EC 2.4.2.21
   Nicotinate ribonucleotide + Dimethylbenzimidazole <=> H+ + Niacin + alpha-Ribazole 5'-phosphate  (cytosol)
   Genes: scaffold00006_36281_35262
2. Nicotinate-nucleotide 5-hydroxybenzimidazole phosphoribosyltransferase, EC 2.4.2.21
   Nicotinate ribonucleotide + 5-hydroxybenzimidazole => H+ + Niacin + N1-(5-Phospho-alpha-D-ribosyl)-5-hydroxybenzimidazole  (cytosol)
   Genes: scaffold00006_36281_35262
Subsystem: 5-hydroxybenzimidazolyl adenosylcobamide biosynthesis from adenosylcobinamide-GDP

1. Nicotinate-nucleotide:dimethylbenzimidazole phospho-D-ribosyltransferase, EC 2.4.2.21
   Nicotinate ribonucleotide + Dimethylbenzimidazole <=> H+ + Niacin + alpha-Ribazole 5'-phosphate  (cytosol)
   Genes: scaffold00006_36281_35262
2. Nicotinate-nucleotide 5-hydroxybenzimidazole phosphoribosyltransferase, EC 2.4.2.21
   Nicotinate ribonucleotide + 5-hydroxybenzimidazole => H+ + Niacin + N1-(5-Phospho-alpha-D-ribosyl)-5-hydroxybenzimidazole  (cytosol)
   Genes: scaffold00006_36281_35262
Subsystem: benzimidazolyl adenosylcobamide biosynthesis from adenosylcobinamide-GDP

1. 5-Dehydro-4-deoxy-D-glucuronate ketol-isomerase, EC 5.3.1.17
   5-Dehydro-4-deoxy-D-glucuronate <=> 2,5-Diketo-3-deoxy-D-gluconate  (cytosol)
   Genes: scaffold00007_179430_178540
2. 4-deoxy-L-threo-5-hexulose uronate isomerase, EC 5.3.1.17
   5-keto-4-deoxyuronate <=> 2,5-diketo-3-deoxygluconate  (cytosol)
   Genes: scaffold00007_179430_178540
Subsystem: 4-deoxy-L-threo-hex-4-enopyranuronate degradation

1. 5-Methyltetrahydropteroyltri-L-glutamate:L-homocysteine S-methyltransferase, EC 2.1.1.14
   Homocysteine + 5-Methyltetrahydropteroyltri-L-glutamate => L-Methionine + Tetrahydropteroyltri-L-glutamate  (cytosol)
2. 5-methyltetrahydropteroyltri-L-glutamate:L-selenohomocysteine Se-methyltransferase, EC 2.1.1.13
   5-Methyltetrahydropteroyltri-L-glutamate + Selenohomocysteine <=> Tetrahydropteroyltri-L-glutamate + Selenomethionine  (cytosol)
   Genes: scaffold00004_25890_23245
Subsystem: S-adenosyl-L-methionine cycle II

1. 5-Methyltetrahydropteroyltri-L-glutamate:L-homocysteine S-methyltransferase, EC 2.1.1.14
   Homocysteine + 5-Methyltetrahydropteroyltri-L-glutamate => L-Methionine + Tetrahydropteroyltri-L-glutamate  (cytosol)
2. 5-methyltetrahydropteroyltri-L-glutamate:L-selenohomocysteine Se-methyltransferase, EC 2.1.1.13
   5-Methyltetrahydropteroyltri-L-glutamate + Selenohomocysteine <=> Tetrahydropteroyltri-L-glutamate + Selenomethionine  (cytosol)
   Genes: scaffold00004_25890_23245
Subsystem: S-adenosyl-L-methionine salvage I

1. CMP-3-deoxy-D-manno-oct-2-ulosonate:lipid IVA 3-deoxy-D-manno-oct-2-ulosonate transferase, EC 2.4.99.12
   CMP-KDO + Lipid IV(A) => H+ + CMP + KDO-lipid IV(A)  (cytosol)
   Genes: scaffold00016_15247_14207
Subsystem: Kdo transfer to lipid IVA I

1. CMP-3-deoxy-D-manno-oct-2-ulosonate:lipid IVA 3-deoxy-D-manno-oct-2-ulosonate transferase, EC 2.4.99.12
   CMP-KDO + Lipid IV(A) => H+ + CMP + KDO-lipid IV(A)  (cytosol)
   Genes: scaffold00016_15247_14207
Subsystem: Kdo transfer to lipid IVA II

1. CMP-3-deoxy-D-manno-oct-2-ulosonate:lipid IVA 3-deoxy-D-manno-oct-2-ulosonate transferase, EC 2.4.99.12
   CMP-KDO + Lipid IV(A) => H+ + CMP + KDO-lipid IV(A)  (cytosol)
   Genes: scaffold00016_15247_14207
Subsystem: Kdo transfer to lipid IVA (P. putida)

1. Hexanoyl-CoA:(acceptor) 2,3-oxidoreductase, EC 1.3.8.1
   H+ + FAD + Hexanoyl-CoA <=> FADH2 + (2E)-Hexenoyl-CoA  (cytosol)
   Genes: scaffold00003_92152_93135
Subsystem: (8E,10E)-dodeca-8,10-dienol biosynthesis

1. L-erythro-4-Hydroxyglutamate:NAD+ oxidoreductase, EC 1.2.1.88, 1.5.1.12
   2 H+ + NADH + 4-Hydroxy-L-glutamate <=> H2O + NAD + L-4-Hydroxyglutamatesemialdehyde  (cytosol)
   Genes: scaffold00011_43554_44972
Subsystem: proline to cytochrome bo oxidase electron transfer

1. L-erythro-4-Hydroxyglutamate:NAD+ oxidoreductase, EC 1.2.1.88, 1.5.1.12
   2 H+ + NADH + 4-Hydroxy-L-glutamate <=> H2O + NAD + L-4-Hydroxyglutamatesemialdehyde  (cytosol)
   Genes: scaffold00011_43554_44972
Subsystem: (5R)-carbapenem carboxylate biosynthesis

1. 6-Oxohexanoate:NADP oxidoreductase, EC 1.2.1.4
   H2O + NADP + 6-Oxohexanoate <=> 2 H+ + NADPH + Adipate  (cytosol)
   Genes: scaffold00011_43554_44972
Subsystem: cyclohexanol degradation

1. 6-Oxohexanoate:NADP oxidoreductase, EC 1.2.1.4
   H2O + NADP + 6-Oxohexanoate <=> 2 H+ + NADPH + Adipate  (cytosol)
   Genes: scaffold00011_43554_44972
Subsystem: nylon-6 oligomer degradation

1. ADP-D-glycero-D-manno-heptose 6-epimerase, EC 5.1.3.20
   ADP-D-glycero-D-manno-heptose <=> ADP-L-glycero-D-manno-heptose  (cytosol)
   Genes: scaffold00002_211837_212943
Subsystem: ADP-L-glycero-beta-D-manno-heptose biosynthesis

1. adenosylcobyric acid synthase (glutamine-hydrolysing), EC 6.3.5.10
   4 H2O + 4 ATP + 4 L-Glutamine + Adenosyl cobyrinate diamide => 4 H+ + 4 ADP + 4 Phosphate + 4 L-Glutamate + Adenosylcobyric acid  (cytosol)
   Genes: scaffold00011_5417_6724
Subsystem: adenosylcobinamide-GDP biosynthesis from cobyrinate a,c-diamide

1. D-mannonate hydro-lyase, EC 4.2.1.8
   D-Mannonate => H2O + 2-keto-3-deoxygluconate  (cytosol)
   Genes: scaffold00002_440972_439749
Subsystem: D-fructuronate degradation

1. L-ribulose-5-phosphate 4-epimerase, EC 5.1.3.4
   L-ribulose-5-phosphate <=> D-Xylulose5-phosphate  (cytosol)
   Genes: scaffold00009_72084_71389
Subsystem: L-lyxose degradation

1. L-ribulose-5-phosphate 4-epimerase, EC 5.1.3.4
   L-ribulose-5-phosphate <=> D-Xylulose5-phosphate  (cytosol)
   Genes: scaffold00009_72084_71389
Subsystem: L-ascorbate degradation I (bacterial, anaerobic)

1. L-ribulose-5-phosphate 4-epimerase, EC 5.1.3.4
   L-ribulose-5-phosphate <=> D-Xylulose5-phosphate  (cytosol)
   Genes: scaffold00009_72084_71389
Subsystem: L-ascorbate degradation II (bacterial, aerobic)

1. D-ribulose 5-phosphate formate-lyase (L-3,4-dihydroxybutan-2-one 4-phosphate-forming), EC 4.1.99.12
   D-Ribulose5-phosphate => H+ + Formate + 3-4-dihydroxy-2-butanone4-phosphate  (cytosol)
   Genes: scaffold00003_278082_277432
Subsystem: flavin biosynthesis II (archaea)

1. Acetyl-CoA carbon-dioxide ligase, EC 2.1.3.15
   Acetyl-CoA + carboxybiotin => Malonyl-CoA + BIOT  (cytosol)
   Genes: scaffold00009_44109_42538
2. Acetyl-CoA:carbon-dioxide ligase (ADP-forming), EC 2.1.3.15
   Acetyl-CoA + Carboxybiotin-carboxyl-carrier protein => Malonyl-CoA + Holo-[carboxylase]  (cytosol)
   Genes: scaffold00009_44109_42538
Subsystem: candicidin biosynthesis

1. Malonyl-CoA:[acyl-carrier-protein] S-malonyltransferase, EC 2.3.1.39
   Malonyl-CoA + ACP => CoA + Malonyl-acyl-carrierprotein-  (cytosol)
   Genes: scaffold00002_325123_325857
Subsystem: fatty acid biosynthesis (plant mitochondria)

1. Malonyl-CoA:[acyl-carrier-protein] S-malonyltransferase, EC 2.3.1.39
   Malonyl-CoA + ACP => CoA + Malonyl-acyl-carrierprotein-  (cytosol)
   Genes: scaffold00002_325123_325857
Subsystem: mupirocin biosynthesis

1. Malonyl-CoA:[acyl-carrier-protein] S-malonyltransferase, EC 2.3.1.39
   Malonyl-CoA + ACP => CoA + Malonyl-acyl-carrierprotein-  (cytosol)
   Genes: scaffold00002_325123_325857
Subsystem: bryostatin biosynthesis

1. Malonyl-CoA:[acyl-carrier-protein] S-malonyltransferase, EC 2.3.1.39
   Malonyl-CoA + ACP => CoA + Malonyl-acyl-carrierprotein-  (cytosol)
   Genes: scaffold00002_325123_325857
Subsystem: pederin biosynthesis

1. ATP phosphohydrolase (disaccharide-importing), EC 7.5.2.1, 3.6.3.19
   H2O [cytosol] + ATP [cytosol] + Amylotriose [extracellular space] => H+ [cytosol] + ADP [cytosol] + Phosphate [cytosol] + Amylotriose [cytosol]
   Genes: scaffold00005_44229_46007
Subsystem: LNT-DEGRADATION

1. quinone reductase, EC 7.1.1.2, 1.6.5.3
   H+ + NADH + Menaquinone 7 => NAD + mql7  (cytosol)
   Genes: scaffold00002_172966_174930 and scaffold00002_175017_176477 and scaffold00002_176768_177910 and scaffold00002_168104_168571 and scaffold00002_169054_170406
2. quinone reductase, EC 7.1.1.2, 1.6.5.3
   H+ + NADH + 2-Demethylmenaquinone 8 => NAD + 2-Demethylmenaquinol 8  (cytosol)
   Genes: scaffold00002_172966_174930 and scaffold00002_175017_176477 and scaffold00002_176768_177910 and scaffold00002_168104_168571 and scaffold00002_169054_170406
Subsystem: PWY1YI0-6

1. quinone reductase, EC 7.1.1.2, 1.6.5.3
   H+ + NADH + Menaquinone 7 => NAD + mql7  (cytosol)
   Genes: scaffold00002_172966_174930 and scaffold00002_175017_176477 and scaffold00002_176768_177910 and scaffold00002_168104_168571 and scaffold00002_169054_170406
2. quinone reductase, EC 7.1.1.2, 1.6.5.3
   H+ + NADH + 2-Demethylmenaquinone 8 => NAD + 2-Demethylmenaquinol 8  (cytosol)
   Genes: scaffold00002_172966_174930 and scaffold00002_175017_176477 and scaffold00002_176768_177910 and scaffold00002_168104_168571 and scaffold00002_169054_170406
Subsystem: vitamin K-epoxide cycle

1. quinone reductase, EC 7.1.1.2, 1.6.5.3
   H+ + NADH + Menaquinone 7 => NAD + mql7  (cytosol)
   Genes: scaffold00002_172966_174930 and scaffold00002_175017_176477 and scaffold00002_176768_177910 and scaffold00002_168104_168571 and scaffold00002_169054_170406
2. quinone reductase, EC 7.1.1.2, 1.6.5.3
   H+ + NADH + 2-Demethylmenaquinone 8 => NAD + 2-Demethylmenaquinol 8  (cytosol)
   Genes: scaffold00002_172966_174930 and scaffold00002_175017_176477 and scaffold00002_176768_177910 and scaffold00002_168104_168571 and scaffold00002_169054_170406
Subsystem: MQL6-NADH-OXIDO

1. GDPmannose:dolichyl-phosphate O-beta-D-mannosyltransferase, EC 2.4.1.83
   GDP-mannose + Dolichyl phosphate <=> GDP + Dolichyl phosphate D-mannose  (cytosol)
   Genes: scaffold00007_59619_60548
Subsystem: protein N-glycosylation initial phase (eukaryotic)

1. GDPmannose:dolichyl-phosphate O-beta-D-mannosyltransferase, EC 2.4.1.83
   GDP-mannose + Dolichyl phosphate <=> GDP + Dolichyl phosphate D-mannose  (cytosol)
   Genes: scaffold00007_59619_60548
Subsystem: protein N-glycosylation (Haloferax volcanii)

1. GDPmannose:dolichyl-phosphate O-beta-D-mannosyltransferase, EC 2.4.1.83
   GDP-mannose + Dolichyl phosphate <=> GDP + Dolichyl phosphate D-mannose  (cytosol)
   Genes: scaffold00007_59619_60548
Subsystem: protein O-mannosylation I (yeast)

1. GDPmannose:dolichyl-phosphate O-beta-D-mannosyltransferase, EC 2.4.1.83
   GDP-mannose + Dolichyl phosphate <=> GDP + Dolichyl phosphate D-mannose  (cytosol)
   Genes: scaffold00007_59619_60548
Subsystem: protein O-mannosylation II (mammals, core M1 and core M2)

1. GDPmannose:dolichyl-phosphate O-beta-D-mannosyltransferase, EC 2.4.1.83
   GDP-mannose + Dolichyl phosphate <=> GDP + Dolichyl phosphate D-mannose  (cytosol)
   Genes: scaffold00007_59619_60548
Subsystem: protein O-mannosylation III (mammals, core M3)

1. Ferredoxin:NADP+ oxidoreductase, EC 1.18.1.2, 1.6.7.1
   H+ + NADP + 2 Reducedferredoxin => NADPH + 2 Oxidizedferredoxin  (cytosol)
   Genes: scaffold00004_131554_132867 and scaffold00004_130513_131328
Subsystem: photosynthesis light reactions

1. NADH:ubiquinone oxidoreductase, EC 7.1.1.2, 1.6.5.3
   H+ + NADH + Q => NAD + QH2  (cytosol)
   Genes: scaffold00002_172966_174930 and scaffold00002_175017_176477 and scaffold00002_176768_177910 and scaffold00002_168104_168571 and scaffold00002_169054_170406 and scaffold00002_170505_171527
Subsystem: NADH to cytochrome bo oxidase electron transfer II

1. NADH:ubiquinone oxidoreductase, EC 7.1.1.2, 1.6.5.3
   H+ + NADH + Q => NAD + QH2  (cytosol)
   Genes: scaffold00002_172966_174930 and scaffold00002_175017_176477 and scaffold00002_176768_177910 and scaffold00002_168104_168571 and scaffold00002_169054_170406 and scaffold00002_170505_171527
Subsystem: NADH to cytochrome bd oxidase electron transfer II

1. NADH:ubiquinone oxidoreductase, EC 7.1.1.2, 1.6.5.3
   H+ + NADH + Q => NAD + QH2  (cytosol)
   Genes: scaffold00002_172966_174930 and scaffold00002_175017_176477 and scaffold00002_176768_177910 and scaffold00002_168104_168571 and scaffold00002_169054_170406 and scaffold00002_170505_171527
Subsystem: nitrate reduction VIIIb (dissimilatory)

1. NADH:ubiquinone oxidoreductase, EC 7.1.1.2, 1.6.5.3
   H+ + NADH + Q => NAD + QH2  (cytosol)
   Genes: scaffold00002_172966_174930 and scaffold00002_175017_176477 and scaffold00002_176768_177910 and scaffold00002_168104_168571 and scaffold00002_169054_170406 and scaffold00002_170505_171527
Subsystem: menaquinol-4 biosynthesis II

1. L-Serine:tRNA(Ser) ligase (AMP-forming), EC 6.1.1.11
   ATP + L-Serine + tRNA(Ser) <=> 2 H+ + PPi + AMP + L-Seryl-tRNA(Ser)  (cytosol)
   Genes: scaffold00004_128520_129812
Subsystem: L-selenocysteine biosynthesis I (bacteria)

1. L-Serine:tRNA(Ser) ligase (AMP-forming), EC 6.1.1.11
   ATP + L-Serine + tRNA(Ser) <=> 2 H+ + PPi + AMP + L-Seryl-tRNA(Ser)  (cytosol)
   Genes: scaffold00004_128520_129812
Subsystem: L-selenocysteine biosynthesis II (archaea and eukaryotes)

1. tRNA-guanine:queuine tRNA-ribosyltransferase, EC 2.4.2.29
   Base Q + tRNA guanine <=> H+ + Guanine + tRNA queuine  (cytosol)
   Genes: scaffold00011_49663_48569
Subsystem: queuosine biosynthesis

1. tRNA-guanine:queuine tRNA-ribosyltransferase, EC 2.4.2.29
   Base Q + tRNA guanine <=> H+ + Guanine + tRNA queuine  (cytosol)
   Genes: scaffold00011_49663_48569
Subsystem: queuosine biosynthesis III (queuosine salvage)

1. L-Glutamate:tRNA(Glu) ligase (AMP-forming), EC 6.1.1.17
   ATP + L-Glutamate + tRNA-Glu => H+ + PPi + AMP + L-Glutamyl-tRNA-Glu  (cytosol)
   Genes: scaffold00002_274293_272668
Subsystem: tetrapyrrole biosynthesis I (from glutamate)

1. pyruvic (cytochrome b1) dehydrogenase, EC 1.2.5.1, 1.2.2.2
   H2O + Pyruvate + Ubiquinone-8 => CO2 + Acetate + Ubiquinol-8  (cytosol)
   Genes: scaffold00002_406411_408090
Subsystem: pyruvate to cytochrome bo oxidase electron transfer

1. pyruvic (cytochrome b1) dehydrogenase, EC 1.2.5.1, 1.2.2.2
   H2O + Pyruvate + Ubiquinone-8 => CO2 + Acetate + Ubiquinol-8  (cytosol)
   Genes: scaffold00002_406411_408090
Subsystem: pyruvate to cytochrome bd oxidase electron transfer

1. NAD(P) transhydrogenase (periplasm), EC 1.6.1.2, 1.6.1.3, 1.6.1.1
   NADH [cytosol] + NADP [cytosol] + 2 H+ [extracellular space] => 2 H+ [cytosol] + NAD [cytosol] + NADPH [cytosol]
   Genes: scaffold00003_152332_151034
Subsystem: NAD phosphorylation and transhydrogenation

1. NAD(P) transhydrogenase (periplasm), EC 1.6.1.2, 1.6.1.3, 1.6.1.1
   NADH [cytosol] + NADP [cytosol] + 2 H+ [extracellular space] => 2 H+ [cytosol] + NAD [cytosol] + NADPH [cytosol]
   Genes: scaffold00003_152332_151034
Subsystem: NAD phosphorylation and dephosphorylation

1. Acid:protein ligase (AMP-forming), EC 6.2.1.19
   ATP + Protein + Acid <=> PPi + AMP + Acyl-protein thioester  (cytosol)
   Genes: scaffold00013_53794_54858
Subsystem: bacterial bioluminescence

1. S-adenosyl-L-methionine:tRNA 5-methylaminomethyl-2-thiouridinemethyltransferase, EC 2.1.1.61
   S-Adenosyl-L-methionine + tRNA containing 5-aminomethyl-2-thiouridine => H+ + S-Adenosyl-homocysteine + tRNA containing 5-methylaminomethyl-2-thiouridylate  (cytosol)
   Genes: scaffold00007_91969_90926
Subsystem: tRNA-uridine 2-thiolation and selenation (bacteria)

1. beta-D-Fructan fructohydrolase, EC 3.2.1.80
   H2O + Levan => D-Fructose  (cytosol)
   Genes: scaffold00001_445949_447202
2. exo-beta-fructosidase, EC 3.2.1.80
   H2O + 1F-beta-D-Fructosylsucrose => D-Fructose + Sucrose  (cytosol)
   Genes: scaffold00001_445949_447202
Subsystem: fructan degradation

1. beta-D-Fructan fructohydrolase, EC 3.2.1.80
   H2O + Levan => D-Fructose  (cytosol)
   Genes: scaffold00001_445949_447202
2. exo-beta-fructosidase, EC 3.2.1.80
   H2O + 1F-beta-D-Fructosylsucrose => D-Fructose + Sucrose  (cytosol)
   Genes: scaffold00001_445949_447202
Subsystem: INULIN-DEGRADATION-EXO

1. L-erythro-4-Hydroxyglutamate:2-oxoglutarate aminotransferase, EC 2.6.1.1
   2-Oxoglutarate + (2S,4R)-2-amino-4-hydroxypentanedioate <=> L-Glutamate + (2R)-2-hydroxy-4-oxopentanedioate  (cytosol)
   Genes: scaffold00003_276775_275585
Subsystem: trans-4-hydroxy-L-proline degradation I

1. methylmalonyl-CoA carboxy-lyase, EC 4.1.1.41, 4.1.1.9, 4.1.1.M5
   H+ + L-methylmalonyl-CoA => CO2 + Propionyl-CoA  (cytosol)
   Genes: scaffold00002_110465_109389 and scaffold00009_44088_42538
Subsystem: tetracenomycin C biosynthesis

1. RXN-2102, EC 3.1.1.11
   3 H2O + Methylesterified-homogalacturonan-c0 => 3 H+ + 3 Methanol + 1-4-alpha-D-galacturonosyl  (cytosol)
   Genes: scaffold00007_133701_134690
Subsystem: pectin degradation I

1. RXN-9787, EC 2.8.1.7
   L-Cysteine + a [ThiI sulfur-carrier protein]-L-cysteine => L-Alanine + a ThiI persulfide  (cytosol)
   Genes: scaffold00001_291653_292852
2. RXN-9788, EC 2.8.1.7
   2 Reducedferredoxin + a ThiI persulfide + Adenylated-ThiS-Proteins => AMP + 2 Oxidizedferredoxin + a [ThiI sulfur-carrier protein]-L-cysteine + C-terminal Gly-NH-CH(2)-C(O)SH residue  (cytosol)
   Genes: scaffold00001_291653_292852
Subsystem: [2Fe-2S] iron-sulfur cluster biosynthesis

1. RXN-9787, EC 2.8.1.7
   L-Cysteine + a [ThiI sulfur-carrier protein]-L-cysteine => L-Alanine + a ThiI persulfide  (cytosol)
   Genes: scaffold00001_291653_292852
2. RXN-9788, EC 2.8.1.7
   2 Reducedferredoxin + a ThiI persulfide + Adenylated-ThiS-Proteins => AMP + 2 Oxidizedferredoxin + a [ThiI sulfur-carrier protein]-L-cysteine + C-terminal Gly-NH-CH(2)-C(O)SH residue  (cytosol)
   Genes: scaffold00001_291653_292852
Subsystem: bis(guanylyl molybdopterin) cofactor sulfurylation

1. RXN-9787, EC 2.8.1.7
   L-Cysteine + a [ThiI sulfur-carrier protein]-L-cysteine => L-Alanine + a ThiI persulfide  (cytosol)
   Genes: scaffold00001_291653_292852
2. RXN-9788, EC 2.8.1.7
   2 Reducedferredoxin + a ThiI persulfide + Adenylated-ThiS-Proteins => AMP + 2 Oxidizedferredoxin + a [ThiI sulfur-carrier protein]-L-cysteine + C-terminal Gly-NH-CH(2)-C(O)SH residue  (cytosol)
   Genes: scaffold00001_291653_292852
Subsystem: cytidylyl molybdenum cofactor sulfurylation